Cardiolipin Biosynthesis CL(i-13:0/16:0/18:0/a-25:0) (SMP0235436)

Organism: Homo sapiens
Category: Metabolite Pathway / Metabolic

Description:
Cardiolipin (CL) is an important component of the inner mitochondrial membrane where it constitutes about 20% of the total lipid composition. It is essential for the optimal function of numerous enzymes that are involved in mitochondrial energy metabolism (Wikipedia). Cardiolipin biosynthesis occurs mainly in the mitochondria, but there also exists an alternative synthesis route for CDP-diacylglycerol that takes place in the endoplasmic reticulum. This second route may supplement this pathway. All membrane-localized enzymes are coloured dark green in the image. First, dihydroxyacetone phosphate (or glycerone phosphate) from glycolysis is used by the cytosolic enzyme glycerol-3-phosphate dehydrogenase [NAD(+)] to synthesize sn-glycerol 3-phosphate. Second, the mitochondrial outer membrane enzyme glycerol-3-phosphate acyltransferase esterifies an acyl-group to the sn-1 position of sn-glycerol 3-phosphate to form 1-acyl-sn-glycerol 3-phosphate (lysophosphatidic acid or LPA). Third, the enzyme 1-acyl-sn-glycerol-3-phosphate acyltransferase converts LPA into phosphatidic acid (PA or 1,2-diacyl-sn-glycerol 3-phosphate) by esterifying an acyl-group to the sn-2 position of the glycerol backbone. PA is then transferred to the inner mitochondrial membrane to continue cardiolipin synthesis. Fourth, magnesium-dependent phosphatidate cytidylyltransferase catalyzes the conversion of PA into CDP-diacylglycerol. Fifth, CDP-diacylglycerol--glycerol-3-phosphate 3-phosphatidyltransferase synthesizes phosphatidylglycerophosphate (PGP). Sixth, phosphatidylglycerophosphatase and protein-tyrosine phosphatase dephosphorylates PGP to form phosphatidylglycerol (PG). Last, cardiolipin synthase catalyzes the synthesis of cardiolipin by transferring a phosphatidyl group from a second CDP-diacylglycerol to PG. It requires a divalent metal cation cofactor.

Reactions among these elements:
1. Dihydroxyacetone phosphate + NADH => Glycerol 3-phosphate + NAD; catalyst: Glycerol-3-phosphate dehydrogenase [NAD(+)], cytoplasmic (GPD1)
2. Isotridecanoyl-CoA + Glycerol 3-phosphate => Coenzyme A + LysoPA(i-13:0/0:0); catalyst: Glycerol-3-phosphate acyltransferase (GPAM)

Proteins:
Glycerol-3-phosphate dehydrogenase [NAD(+)], cytoplasmic (GPD1, P21695); 1-Acyl-sn-glycerol-3-phosphate acyltransferase epsilon (AGPAT5, Q9NUQ2); Phosphatidate cytidylyltransferase 2 (CDS2, O95674); CDP-diacylglycerol--glycerol-3-phosphate 3-phosphatidyltransferase, mitochondrial (PGS1, Q32NB8); Phosphatidylglycerophosphatase and protein-tyrosine phosphatase 1 (PTPMT1, Q8WUK0); Cardiolipin synthase (CRLS1, Q9UJA2); Glycerol-3-phosphate acyltransferase

Genes in the diagram:
GPAM

Metabolites:
Coenzyme A; Cytidine monophosphate; Cytidine triphosphate; Dihydroxyacetone phosphate; Glycerol 3-phosphate; Hydrogen Ion; Isotridecanoyl-CoA; LysoPA(i-13:0/0:0); NAD; NADH; PG(16:0/16:0); Phosphate; Pyrophosphate; Water

References:
PMID 16678169, PMID 21173190, PMID 22409430, PMID 18238778, PMID 24549054, PMID 7772607, PMID 14702039, PMID 17974005